# De Novo Triacylglycerol Biosynthesis TG(24:0/16:0/24:1(15Z)) (SMP0134479)

Organism: Mus musculus
Category: Metabolite Pathway / Metabolic

## Description
A triglyceride (TG, triacylglycerol, TAG, or triacylglyceride) is an ester derived from glycerol and three fatty acids. Triglycerides are the main constituents of body fat in humans and other animals, as well as vegetable fat. They are also present in the blood to enable the bidirectional transference of adipose fat and blood glucose from the liver, and are a major component of human skin oils. (Wikipedia) De novo biosynthesis of triglycerides is also known as the phosphatidic acid pathway, and it is mainly associated with the liver and adipose tissue. All membrane-localized enzymes are coloured dark green in the image. First, dihydroxyacetone phosphate (or glycerone phosphate) from glycolysis is used by the cytosolic enzyme glycerol-3-phosphate dehydrogenase [NAD(+)] to synthesize sn-glycerol 3-phosphate. Second, the mitochondrial outer membrane enzyme glycerol-3-phosphate acyltransferase esterifies an acyl-group to the sn-1 position of sn-glycerol 3-phosphate to form 1-acyl-sn-glycerol 3-phosphate (lysophosphatidic acid or LPA). The next three steps are localized to the endoplasmic reticulum membrane. The enzyme 1-acyl-sn-glycerol-3-phosphate acyltransferase converts LPA into phosphatidic acid (1,2-diacyl-sn-glycerol 3-phosphate) by esterifying an acyl-group to the sn-2 position of the glycerol backbone. Next, magnesium-dependent phosphatidate phosphatase catalyzes the conversion of phosphatidic acid into diacylglycerol. Last, the enzyme diacylglycerol O-acyltransferase synthesizes triacylglycerol from diacylglycerol and a fatty acyl-CoA.

## Proteins
Glycerol-3-phosphate dehydrogenase [NAD(+)], cytoplasmic (Gpd1, P13707)

## Metabolites
Coenzyme A; DG(24:0/16:0/0:0); Dihydroxyacetone phosphate; Glycerol 3-phosphate; Hydrogen Ion; LysoPA(24:0/0:0); NAD; NADH; Nervonoyl-CoA; PA(24:0/16:0); Phosphate; Tetracosanoyl-CoA  ; TG(24:0/16:0/24:1(15Z)); Water

## Reactions among these elements
1. PA(24:0/16:0) + Water => DG(24:0/16:0/0:0) + Phosphate; catalysed by Phosphatidate phosphatase
2. DG(24:0/16:0/0:0) + Nervonoyl-CoA => TG(24:0/16:0/24:1(15Z)) + Coenzyme A; catalysed by Diacylglycerol O-acyltransferase
3. Dihydroxyacetone phosphate + NADH => Glycerol 3-phosphate + NAD; catalysed by Glycerol-3-phosphate dehydrogenase [NAD(+)], cytoplasmic (Gpd1)
4. Tetracosanoyl-CoA   + Glycerol 3-phosphate => Coenzyme A + LysoPA(24:0/0:0); catalysed by Glycerol-3-phosphate acyltransferase (Gpam)

## References
PMID 3027100, PMID 3755721, PMID 3015943, PMID 1721057, PMID 16682971, PMID 16141072, PMID 9299423, PMID 14656967, PMID 15367102, PMID 11792863, PMID 11138012, PMID 9789033